One subsystem of iAPECO1_1312 (pascalaldo/bigg_models_data), a genome-scale metabolic model of an organism or community that the file does not name: 325 reactions and 233 genes (part 2 of 2).

171. L-histidine transport via ABC system (periplasm), EC 3.6.3.21
   L-Histidine [periplasm] + H2O [cytosol] + ATP [cytosol] -> Phosphate [cytosol] + H+ [cytosol] + ADP [cytosol] + L-Histidine [cytosol]
   Genes: APECO1_4255 and APECO1_4257 and APECO1_4258 and APECO1_4256

172. L-histidine reversible transport via proton symport (periplasm)
   L-Histidine [periplasm] + H+ [periplasm] <-> H+ [cytosol] + L-Histidine [cytosol]
   Genes: APECO1_1877

173. L-homoserineserine efflux via proton symport
   H+ [periplasm] + L-Homoserine [cytosol] -> H+ [cytosol] + L-Homoserine [periplasm]
   Genes: APECO1_1278 or APECO1_2652

174. Hypoxanthine transport (periplasm)
   Hypoxanthine [periplasm] <-> Hypoxanthine [cytosol]

175. L-idonate transport via proton symport, reversible (periplasm), EC 3.6.3
   L-Idonate [periplasm] + H+ [periplasm] <-> L-Idonate [cytosol] + H+ [cytosol]
   Genes: APECO1_2129

176. L-isoleucine transport via ABC system (periplasm)
   L-Isoleucine [periplasm] + ATP [cytosol] + H2O [cytosol] -> H+ [cytosol] + L-Isoleucine [cytosol] + Phosphate [cytosol] + ADP [cytosol]
   Genes: APECO1_3005 and APECO1_3004 and APECO1_3002 and APECO1_2999 and APECO1_3003

177. L-isoleucine reversible transport via proton symport (periplasm)
   L-Isoleucine [periplasm] + H+ [periplasm] <-> L-Isoleucine [cytosol] + H+ [cytosol]
   Genes: APECO1_1609

178. Indole transport via proton symport, reversible (periplasm)
   H+ [periplasm] + Indole [periplasm] <-> H+ [cytosol] + Indole [cytosol]
   Genes: APECO1_3269

179. Na+/myo-inositol symporter (periplasm)
   myo-Inositol [periplasm] + Sodium [periplasm] -> myo-Inositol [cytosol] + Sodium [cytosol]
   Genes: APECO1_2774

180. inosine transport in via proton symport (periplasm)
   Inosine [periplasm] + H+ [periplasm] -> Inosine [cytosol] + H+ [cytosol]
   Genes: APECO1_3537

181. inosine transport in via proton symport, reversible (periplasm)
   Inosine [periplasm] + H+ [periplasm] <-> Inosine [cytosol] + H+ [cytosol]
   Genes: APECO1_4139

182. isethionate transport via ABC system (periplasm)
   ATP [cytosol] + Isethionic acid [periplasm] + H2O [cytosol] -> Phosphate [cytosol] + H+ [cytosol] + ADP [cytosol] + Isethionic acid [cytosol]
   Genes: (APECO1_1639 and APECO1_1638 and APECO1_1637) or (APECO1_48 and APECO1_45 and APECO1_46)

183. KDO(2)-lipid IV A transport via ABC system (periplasm)
   ATP [cytosol] + KDO(2)-lipid IV(A) [cytosol] + H2O [cytosol] -> H+ [cytosol] + KDO(2)-lipid IV(A) [periplasm] + Phosphate [cytosol] + ADP [cytosol]
   Genes: APECO1_26

184. L-lactate reversible transport via proton symport (periplasm)
   L-Lactate [periplasm] + H+ [periplasm] <-> L-Lactate [cytosol] + H+ [cytosol]
   Genes: APECO1_3452

185. L-alanyl-D-glutamate transport in via proton symport (periplasm)
   L-alanine-D-glutamate [periplasm] + H+ [periplasm] -> H+ [cytosol] + L-alanine-D-glutamate [cytosol]
   Genes: APECO1_717 or APECO1_2957 or APECO1_2323 or APECO1_1366

186. L-alanyl-L-glutamate transport in via proton symport (periplasm)
   L-alanine-L-glutamate [periplasm] + H+ [periplasm] -> L-alanine-L-glutamate [cytosol] + H+ [cytosol]
   Genes: APECO1_717 or APECO1_2957 or APECO1_2323 or APECO1_1366

187. L-leucine transport via ABC system (periplasm)
   ATP [cytosol] + H2O [cytosol] + L-Leucine [periplasm] -> H+ [cytosol] + L-Leucine [cytosol] + Phosphate [cytosol] + ADP [cytosol]
   Genes: (APECO1_3005 and APECO1_3004 and APECO1_3002 and APECO1_2999 and APECO1_3003) or (APECO1_3005 and APECO1_3004 and APECO1_3002 and APECO1_3001 and APECO1_3003)

188. L-leucine reversible transport via proton symport (periplasm)
   L-Leucine [periplasm] + H+ [periplasm] <-> L-Leucine [cytosol] + H+ [cytosol]
   Genes: APECO1_1609

189. Lipoate transport via proton symport (periplasm)
   H+ [periplasm] + Lipoate [periplasm] -> H+ [cytosol] + Lipoate [cytosol]

190. L-Lyxose transport via proton symport (periplasm)
   H+ [periplasm] + L-Lyxose [periplasm] -> L-Lyxose [cytosol] + H+ [cytosol]
   Genes: APECO1_2561

191. D-Malate transport via proton symport (2 H) (periplasm)
   2 H+ [periplasm] + D-Malate [periplasm] -> 2 H+ [cytosol] + D-Malate [cytosol]
   Genes: APECO1_2920

192. maltohexaose transport via ABC system (periplasm)
   ATP [cytosol] + Maltohexaose [periplasm] + H2O [cytosol] -> H+ [cytosol] + Phosphate [cytosol] + ADP [cytosol] + Maltohexaose [cytosol]
   Genes: APECO1_2434 and APECO1_2435 and APECO1_2436 and APECO1_2433

193. maltopentaose transport via ABC system (periplasm)
   ATP [cytosol] + H2O [cytosol] + Maltopentaose [periplasm] -> H+ [cytosol] + Maltopentaose [cytosol] + Phosphate [cytosol] + ADP [cytosol]
   Genes: APECO1_2434 and APECO1_2435 and APECO1_2436 and APECO1_2433

194. Maltotriose transport via ABC system (periplasm), EC 3.6.3
   ATP [cytosol] + Maltotriose [periplasm] + H2O [cytosol] -> H+ [cytosol] + Maltotriose [cytosol] + Phosphate [cytosol] + ADP [cytosol]
   Genes: APECO1_2434 and APECO1_2435 and APECO1_2436 and APECO1_2433

195. maltotetraose transport via ABC system (periplasm), EC 3.6.3
   ATP [cytosol] + H2O [cytosol] + Maltotetraose [periplasm] -> Phosphate [cytosol] + Maltotetraose [cytosol] + H+ [cytosol] + ADP [cytosol]
   Genes: APECO1_2434 and APECO1_2435 and APECO1_2436 and APECO1_2433

196. maltose transport via ABC system (periplasm), EC 3.6.3.19
   ATP [cytosol] + H2O [cytosol] + Maltose [periplasm] -> Phosphate [cytosol] + H+ [cytosol] + ADP [cytosol] + Maltose [cytosol]
   Genes: APECO1_2434 and APECO1_2435 and APECO1_2436 and APECO1_2433

197. maltose transport via PEP:Pyr PTS (periplasm)
   Phosphoenolpyruvate [cytosol] + Maltose [periplasm] -> Maltose 6'-phosphate [cytosol] + Pyruvate [cytosol]
   Genes: APECO1_4128 and APECO1_704 and ptsH and APECO1_4129

198. Mannose-6-phosphate transport via phosphate antiport (periplasm)
   D-Mannose 6-phosphate [periplasm] + 2 Phosphate [cytosol] -> D-Mannose 6-phosphate [cytosol] + 2 Phosphate [periplasm]
   Genes: APECO1_2786

199. D-mannose transport via PEP:Pyr PTS (periplasm)
   D-Mannose [periplasm] + Phosphoenolpyruvate [cytosol] -> D-Mannose 6-phosphate [cytosol] + Pyruvate [cytosol]
   Genes: APECO1_874 and APECO1_875 and APECO1_876 and ptsH and APECO1_4129

200. melibiose transport in via antiport (periplasm)
   H+ [periplasm] + Melibiose [cytosol] -> H+ [cytosol] + Melibiose [periplasm]
   Genes: APECO1_646

201. Methanol reversible transport via diffusion (periplasm)
   Methanol [periplasm] <-> Methanol [cytosol]
   Genes: none (spontaneous)

202. D-methionine transport via ABC system (periplasm)
   ATP [cytosol] + D-Methionine [periplasm] + H2O [cytosol] -> Phosphate [cytosol] + D-Methionine [cytosol] + ADP [cytosol] + H+ [cytosol]
   Genes: APECO1_1789 and APECO1_1788 and APECO1_1790

203. L-methionine S-oxide transport via ABC system (periplasm)
   ATP [cytosol] + H2O [cytosol] + L-Methionine Sulfoxide [periplasm] -> H+ [cytosol] + L-Methionine Sulfoxide [cytosol] + Phosphate [cytosol] + ADP [cytosol]

204. L-methionine R-oxide transport via ABC system (periplasm)
   H2O [cytosol] + ATP [cytosol] + L-methionine-R-sulfoxide [periplasm] -> H+ [cytosol] + L-methionine-R-sulfoxide [cytosol] + Phosphate [cytosol] + ADP [cytosol]

205. L-methionine transport via ABC system (periplasm)
   L-Methionine [periplasm] + ATP [cytosol] + H2O [cytosol] -> Phosphate [cytosol] + L-Methionine [cytosol] + H+ [cytosol] + ADP [cytosol]
   Genes: APECO1_1789 and APECO1_1788 and APECO1_1790

206. mannitol transport via PEP:Pyr PTS (periplasm)
   Phosphoenolpyruvate [cytosol] + D-Mannitol [periplasm] -> D-Mannitol 1-phosphate [cytosol] + Pyruvate [cytosol]
   Genes: APECO1_2858 and ptsH and APECO1_4129

207. manganese (Mn+2) transport in via proton symport (periplasm)
   H+ [periplasm] + Mn2+ [periplasm] -> H+ [cytosol] + Mn2+ [cytosol]
   Genes: APECO1_4146

208. methanesulfonate transport via ABC system (periplasm)
   ATP [cytosol] + methanesulfonate [periplasm] + H2O [cytosol] -> methanesulfonate [cytosol] + H+ [cytosol] + ADP [cytosol] + Phosphate [cytosol]
   Genes: APECO1_48 and APECO1_45 and APECO1_46

209. Nicotinic acid uptake (periplasm)
   Nicotinate [periplasm] -> Nicotinate [cytosol]

210. NMN permease (periplasm)
   NMN [periplasm] -> NMN [cytosol]
   Genes: APECO1_1337

211. NMN transport via NMN glycohydrolase (periplasm), EC 3.2.2.14
   H2O [cytosol] + NMN [periplasm] -> Nicotinamide [cytosol] + alpha-D-Ribose 5-phosphate [cytosol] + H+ [cytosol]

212. Orotate transport via proton symport (2 H) (periplasm)
   Orotate [periplasm] + 2 H+ [periplasm] -> 2 H+ [cytosol] + Orotate [cytosol]
   Genes: APECO1_2920

213. phosphatidate transport via ABC system (n-C12:0, periplasm)
   ATP [cytosol] + 1,2-didodecanoyl-sn-glycerol 3-phosphate [cytosol] + H2O [cytosol] -> H+ [cytosol] + 1,2-didodecanoyl-sn-glycerol 3-phosphate [periplasm] + Phosphate [cytosol] + ADP [cytosol]
   Genes: APECO1_26

214. phosphatidate transport via ABC system (n-C14:0, periplasm)
   ATP [cytosol] + H2O [cytosol] + 1,2-ditetradecanoyl-sn-glycerol 3-phosphate [cytosol] -> 1,2-ditetradecanoyl-sn-glycerol 3-phosphate [periplasm] + Phosphate [cytosol] + H+ [cytosol] + ADP [cytosol]
   Genes: APECO1_26

215. phosphatidate transport via ABC system (n-C14:1, periplasm)
   ATP [cytosol] + H2O [cytosol] + 1,2-ditetradec-7-enoyl-sn-glycerol 3-phosphate [cytosol] -> Phosphate [cytosol] + ADP [cytosol] + H+ [cytosol] + 1,2-ditetradec-7-enoyl-sn-glycerol 3-phosphate [periplasm]
   Genes: APECO1_26

216. phosphatidate transport via ABC system (n-C16:0, periplasm)
   ATP [cytosol] + H2O [cytosol] + 1,2-dihexadecanoyl-sn-glycerol 3-phosphate [cytosol] -> H+ [cytosol] + ADP [cytosol] + Phosphate [cytosol] + 1,2-dihexadecanoyl-sn-glycerol 3-phosphate [periplasm]
   Genes: APECO1_26

217. phosphatidate transport via ABC system (n-C16:1, periplasm)
   H2O [cytosol] + 1,2-dihexadec-9-enoyl-sn-glycerol 3-phosphate [cytosol] + ATP [cytosol] -> H+ [cytosol] + 1,2-dihexadec-9-enoyl-sn-glycerol 3-phosphate [periplasm] + Phosphate [cytosol] + ADP [cytosol]
   Genes: APECO1_26

218. phosphatidate transport via ABC system (n-C18:0, periplasm)
   1,2-dioctadecanoyl-sn-glycerol 3-phosphate [cytosol] + H2O [cytosol] + ATP [cytosol] -> H+ [cytosol] + Phosphate [cytosol] + ADP [cytosol] + 1,2-dioctadecanoyl-sn-glycerol 3-phosphate [periplasm]
   Genes: APECO1_26

219. phosphatidate transport via ABC system (n-C18:1, periplasm)
   1,2-dioctadec-11-enoyl-sn-glycerol 3-phosphate [cytosol] + ATP [cytosol] + H2O [cytosol] -> Phosphate [cytosol] + H+ [cytosol] + ADP [cytosol] + 1,2-dioctadec-11-enoyl-sn-glycerol 3-phosphate [periplasm]
   Genes: APECO1_26

220. phenylacetaldehyde reversible transport via proton symport (periplasm)
   Phenylacetaldehyde [periplasm] + H+ [periplasm] <-> H+ [cytosol] + Phenylacetaldehyde [cytosol]

221. phosphatidylethanolamine transport via ABC system (n-C12:0, periplasm)
   ATP [cytosol] + H2O [cytosol] + phosphatidylethanolamine (didodecanoyl, n-C12:0) [cytosol] -> H+ [cytosol] + Phosphate [cytosol] + ADP [cytosol] + phosphatidylethanolamine (didodecanoyl, n-C12:0) [periplasm]
   Genes: APECO1_26

222. phosphatidylethanolamine transport via ABC system (n-C14:0, periplasm)
   ATP [cytosol] + H2O [cytosol] + phosphatidylethanolamine (ditetradecanoyl, n-C14:0) [cytosol] -> Phosphate [cytosol] + phosphatidylethanolamine (ditetradecanoyl, n-C14:0) [periplasm] + H+ [cytosol] + ADP [cytosol]
   Genes: APECO1_26

223. phosphatidylethanolamine transport via ABC system (n-C14:1, periplasm)
   phosphatidylethanolamine (ditetradec-7-enoyl, n-C14:1) [cytosol] + H2O [cytosol] + ATP [cytosol] -> Phosphate [cytosol] + H+ [cytosol] + ADP [cytosol] + phosphatidylethanolamine (ditetradec-7-enoyl, n-C14:1) [periplasm]
   Genes: APECO1_26

224. phosphatidylethanolamine transport via ABC system (n-C16:0, periplasm)
   ATP [cytosol] + phosphatidylethanolamine (dihexadecanoyl, n-C16:0) [cytosol] + H2O [cytosol] -> Phosphate [cytosol] + H+ [cytosol] + phosphatidylethanolamine (dihexadecanoyl, n-C16:0) [periplasm] + ADP [cytosol]
   Genes: APECO1_26

225. phosphatidylethanolamine transport via ABC system (n-C16:1, periplasm)
   phosphatidylethanolamine (dihexadec-9enoyl, n-C16:1) [cytosol] + ATP [cytosol] + H2O [cytosol] -> phosphatidylethanolamine (dihexadec-9enoyl, n-C16:1) [periplasm] + ADP [cytosol] + Phosphate [cytosol] + H+ [cytosol]
   Genes: APECO1_26

226. phosphatidylethanolamine transport via ABC system (n-C18:0, periplasm)
   H2O [cytosol] + phosphatidylethanolamine (dioctadecanoyl, n-C18:0) [cytosol] + ATP [cytosol] -> H+ [cytosol] + phosphatidylethanolamine (dioctadecanoyl, n-C18:0) [periplasm] + Phosphate [cytosol] + ADP [cytosol]
   Genes: APECO1_26

227. phosphatidylethanolamine transport via ABC system (n-C18:1, periplasm)
   ATP [cytosol] + H2O [cytosol] + phosphatidylethanolamine (dioctadec-11-enoyl, n-C18:1) [cytosol] -> Phosphate [cytosol] + phosphatidylethanolamine (dioctadec-11-enoyl, n-C18:1) [periplasm] + H+ [cytosol] + ADP [cytosol]
   Genes: APECO1_26

228. phosphatidylglycerol transport via ABC system (n-C12:0, periplasm)
   ATP [cytosol] + Phosphatidylglycerol (didodecanoyl, n-C12:0) [cytosol] + H2O [cytosol] -> H+ [cytosol] + Phosphatidylglycerol (didodecanoyl, n-C12:0) [periplasm] + ADP [cytosol] + Phosphate [cytosol]
   Genes: APECO1_26

229. phosphatidylglycerol transport via ABC system (n-C14:0, periplasm)
   H2O [cytosol] + ATP [cytosol] + Phosphatidylglycerol (ditetradecanoyl, n-C14:0) [cytosol] -> Phosphate [cytosol] + Phosphatidylglycerol (ditetradecanoyl, n-C14:0) [periplasm] + H+ [cytosol] + ADP [cytosol]
   Genes: APECO1_26

230. phosphatidylglycerol transport via ABC system (n-C14:1, periplasm)
   ATP [cytosol] + H2O [cytosol] + Phosphatidylglycerol (ditetradec-7-enoyl, n-C14:1) [cytosol] -> H+ [cytosol] + Phosphatidylglycerol (ditetradec-7-enoyl, n-C14:1) [periplasm] + Phosphate [cytosol] + ADP [cytosol]
   Genes: APECO1_26

231. phosphatidylglycerol transport via ABC system (n-C16:0, periplasm)
   ATP [cytosol] + H2O [cytosol] + Phosphatidylglycerol (dihexadecanoyl, n-C16:0) [cytosol] -> Phosphate [cytosol] + H+ [cytosol] + ADP [cytosol] + Phosphatidylglycerol (dihexadecanoyl, n-C16:0) [periplasm]
   Genes: APECO1_26

232. phosphatidylglycerol transport via ABC system (n-C16:1, periplasm)
   ATP [cytosol] + H2O [cytosol] + Phosphatidylglycerol (dihexadec-9-enoyl, n-C16:1) [cytosol] -> Phosphate [cytosol] + Phosphatidylglycerol (dihexadec-9-enoyl, n-C16:1) [periplasm] + H+ [cytosol] + ADP [cytosol]
   Genes: APECO1_26

233. phosphatidylglycerol transport via ABC system (n-C18:0, periplasm)
   Phosphatidylglycerol (dioctadecanoyl, n-C18:0) [cytosol] + ATP [cytosol] + H2O [cytosol] -> Phosphate [cytosol] + H+ [cytosol] + Phosphatidylglycerol (dioctadecanoyl, n-C18:0) [periplasm] + ADP [cytosol]
   Genes: APECO1_26

234. phosphatidylglycerol transport via ABC system (n-C18:1, periplasm)
   ATP [cytosol] + H2O [cytosol] + Phosphatidylglycerol (dioctadec-11-enoyl, n-C18:1) [cytosol] -> Phosphate [cytosol] + Phosphatidylglycerol (dioctadec-11-enoyl, n-C18:1) [periplasm] + H+ [cytosol] + ADP [cytosol]
   Genes: APECO1_26

235. phosphatidylglycerophosphate transport via ABC system (n-C12:0, periplasm)
   Phosphatidylglycerophosphate (didodecanoyl, n-C12:0) [cytosol] + H2O [cytosol] + ATP [cytosol] -> H+ [cytosol] + Phosphatidylglycerophosphate (didodecanoyl, n-C12:0) [periplasm] + ADP [cytosol] + Phosphate [cytosol]
   Genes: APECO1_26

236. phosphatidylglycerophosphate transport via ABC system (n-C14:0, periplasm)
   H2O [cytosol] + Phosphatidylglycerophosphate (ditetradecanoyl, n-C14:0) [cytosol] + ATP [cytosol] -> Phosphate [cytosol] + ADP [cytosol] + H+ [cytosol] + Phosphatidylglycerophosphate (ditetradecanoyl, n-C14:0) [periplasm]
   Genes: APECO1_26

237. phosphatidylglycerophosphate transport via ABC system (n-C14:1, periplasm)
   Phosphatidylglycerophosphate (ditetradec-7-enoyl, n-C14:1) [cytosol] + ATP [cytosol] + H2O [cytosol] -> Phosphate [cytosol] + Phosphatidylglycerophosphate (ditetradec-7-enoyl, n-C14:1) [periplasm] + H+ [cytosol] + ADP [cytosol]
   Genes: APECO1_26

238. phosphatidylglycerophosphate transport via ABC system (n-C16:0, periplasm)
   ATP [cytosol] + Phosphatidylglycerophosphate (dihexadecanoyl, n-C16:0) [cytosol] + H2O [cytosol] -> Phosphate [cytosol] + Phosphatidylglycerophosphate (dihexadecanoyl, n-C16:0) [periplasm] + H+ [cytosol] + ADP [cytosol]
   Genes: APECO1_26

239. phosphatidylglycerophosphate transport via ABC system (n-C16:1, periplasm)
   ATP [cytosol] + H2O [cytosol] + Phosphatidylglycerophosphate (dihexadec-9-enoyl, n-C16:1) [cytosol] -> H+ [cytosol] + Phosphate [cytosol] + ADP [cytosol] + Phosphatidylglycerophosphate (dihexadec-9-enoyl, n-C16:1) [periplasm]
   Genes: APECO1_26

240. phosphatidylglycerophosphate transport via ABC system (n-C18:0, periplasm)
   ATP [cytosol] + Phosphatidylglycerophosphate (dioctadecanoyl, n-C18:0) [cytosol] + H2O [cytosol] -> H+ [cytosol] + Phosphatidylglycerophosphate (dioctadecanoyl, n-C18:0) [periplasm] + Phosphate [cytosol] + ADP [cytosol]
   Genes: APECO1_26

241. phosphatidylglycerophosphate transport via ABC system (n-C18:1, periplasm)
   ATP [cytosol] + Phosphatidylglycerophosphate (dioctadec-11-enoyl, n-C18:1) [cytosol] + H2O [cytosol] -> Phosphate [cytosol] + H+ [cytosol] + ADP [cytosol] + Phosphatidylglycerophosphate (dioctadec-11-enoyl, n-C18:1) [periplasm]
   Genes: APECO1_26

242. protoheme transport via ABC system (periplasm), EC 3.6.3.41
   Protoheme [cytosol] + ATP [cytosol] + H2O [cytosol] -> H+ [cytosol] + Phosphate [cytosol] + ADP [cytosol] + Protoheme [periplasm]
   Genes: APECO1_4358 and APECO1_4359 and APECO1_4360 and ccmD and APECO1_4361

243. L-phenylalanine reversible transport via proton symport (periplasm)
   L-Phenylalanine [periplasm] + H+ [periplasm] <-> L-Phenylalanine [cytosol] + H+ [cytosol]
   Genes: APECO1_607 or APECO1_1877 or APECO1_1472

244. Pantothenate sodium symporter (periplasm)
   (R)-Pantothenate [periplasm] + Sodium [periplasm] -> Sodium [cytosol] + (R)-Pantothenate [cytosol]
   Genes: APECO1_3180

245. propanal transport via channel (periplasm)
   Propanal [cytosol] <-> Propanal [periplasm]

246. Na+/Propionate symporter (periplasm)
   Propionate (n-C3:0) [periplasm] + Sodium [periplasm] -> Propionate (n-C3:0) [cytosol] + Sodium [cytosol]
   Genes: APECO1_106

247. 3-phenylpropionate transport via proton symport, reversible (periplasm)
   H+ [periplasm] + Phenylpropanoate [periplasm] <-> H+ [cytosol] + Phenylpropanoate [cytosol]
   Genes: APECO1_3989

248. L-Prolinylglycine (Pro-Gly) transport via ABC system (periplasm)
   ATP [cytosol] + H2O [cytosol] + L-Prolinylglycine [periplasm] -> Phosphate [cytosol] + ADP [cytosol] + H+ [cytosol] + L-Prolinylglycine [cytosol]
   Genes: APECO1_2904 and APECO1_2905 and APECO1_2906 and APECO1_2907 and APECO1_2908

249. L-proline transport via ABC system (periplasm)
   ATP [cytosol] + H2O [cytosol] + L-Proline [periplasm] -> Phosphate [cytosol] + ADP [cytosol] + L-Proline [cytosol] + H+ [cytosol]
   Genes: APECO1_3844 and APECO1_3843 and APECO1_3842

250. L-proline reversible transport via proton symport (periplasm)
   H+ [periplasm] + L-Proline [periplasm] <-> L-Proline [cytosol] + H+ [cytosol]
   Genes: APECO1_2340

251. Na+/Proline-L symporter (periplasm)
   L-Proline [periplasm] + Sodium [periplasm] -> L-Proline [cytosol] + Sodium [cytosol]
   Genes: APECO1_106

252. putrescine transport via ABC system (periplasm), EC 3.6.3.31
   ATP [cytosol] + Putrescine [periplasm] + H2O [cytosol] -> H+ [cytosol] + Phosphate [cytosol] + Putrescine [cytosol] + ADP [cytosol]
   Genes: (APECO1_1239 and APECO1_1238 and APECO1_1237 and APECO1_1236) or (APECO1_208 and APECO1_207 and APECO1_206 and APECO1_204) or (APECO1_582 and APECO1_583 and APECO1_584 and APECO1_585)

253. putrescine/ornithine antiporter (periplasm)
   Ornithine [cytosol] + Putrescine [periplasm] <-> Putrescine [cytosol] + Ornithine [periplasm]
   Genes: APECO1_1375

254. arginine/ornithine antiporter (periplasm)
   Ornithine [cytosol] + L-Arginine [periplasm] <-> L-Arginine [cytosol] + Ornithine [periplasm]
   Genes: APECO1_688

255. Arginine/agmatine antiport (periplasm)
   L-Arginine [periplasm] + Agmatine [cytosol] <-> L-Arginine [cytosol] + Agmatine [periplasm]
   Genes: APECO1_2336

256. L-arginine transport out via proton antiport (cytoplasm to periplasm)
   L-Arginine [cytosol] + H+ [periplasm] -> H+ [cytosol] + L-Arginine [periplasm]
   Genes: APECO1_3610

257. L-arginine transport via ABC system (periplasm), EC 3.6.3.21
   ATP [cytosol] + H2O [cytosol] + L-Arginine [periplasm] -> Phosphate [cytosol] + L-Arginine [cytosol] + H+ [cytosol] + ADP [cytosol]
   Genes: (APECO1_4254 and APECO1_4257 and APECO1_4258 and APECO1_4256) or (APECO1_1230 and APECO1_1233 and APECO1_1232 and APECO1_1229 and APECO1_1231)

258. ornithine transport via ABC system (periplasm), EC 3.6.3.21
   ATP [cytosol] + H2O [cytosol] + Ornithine [periplasm] -> Phosphate [cytosol] + Ornithine [cytosol] + ADP [cytosol] + H+ [cytosol]
   Genes: APECO1_4254 and APECO1_4257 and APECO1_4258 and APECO1_4256

259. putrescine transport in via proton symport
   Putrescine [periplasm] + H+ [periplasm] -> H+ [cytosol] + Putrescine [cytosol]
   Genes: puuP or APECO1_1375

260. pyridoxamine import
   Pyridoxamine [periplasm] -> Pyridoxamine [cytosol]

261. pyridoxine import
   Pyridoxine [periplasm] -> Pyridoxine [cytosol]

262. pyridoxal import
   Pyridoxal [periplasm] -> Pyridoxal [cytosol]

263. Quinate transport (periplasm)
   Quinate [periplasm] <-> Quinate [cytosol]

264. D-ribose transport via ABC system (periplasm), EC 3.6.3.17
   ATP [cytosol] + D-Ribose [periplasm] + H2O [cytosol] -> Phosphate [cytosol] + H+ [cytosol] + ADP [cytosol] + D-Ribose [cytosol]
   Genes: (APECO1_2161 and APECO1_2164 and APECO1_2163 and APECO1_2162) or (APECO1_2714 and APECO1_2712 and APECO1_2713 and APECO1_2715) or (APECO1_2363 and APECO1_2362 and APECO1_2364)

265. L-rhamnose transport via proton symport (periplasm)
   L-Rhamnose [periplasm] + H+ [periplasm] -> L-Rhamnose [cytosol] + H+ [cytosol]
   Genes: APECO1_2561

266. D-sorbitol transport via PEP:Pyr PTS (periplasm)
   Phosphoenolpyruvate [cytosol] + D-Sorbitol [periplasm] -> D-Sorbitol 6-phosphate [cytosol] + Pyruvate [cytosol]
   Genes: ptsH and APECO1_4129 and APECO1_3824 and APECO1_3822 and APECO1_3823

267. L-serine reversible transport via proton symport (periplasm)
   H+ [periplasm] + L-Serine [periplasm] <-> L-Serine [cytosol] + H+ [cytosol]
   Genes: APECO1_3735 or APECO1_3308

268. L-serine via sodium symport (periplasm)
   L-Serine [periplasm] + Sodium [periplasm] -> L-Serine [cytosol] + Sodium [cytosol]
   Genes: APECO1_3330

269. shikimate transport in via proton symport (periplasm)
   Shikimate [periplasm] + H+ [periplasm] -> H+ [cytosol] + Shikimate [cytosol]
   Genes: APECO1_1067

270. sucrose transport via PEP:Pyr  (periplasm)
   Phosphoenolpyruvate [cytosol] + Sucrose [periplasm] -> Sucrose 6-phosphate [cytosol] + Pyruvate [cytosol]
   Genes: APECO1_4128 and APECO1_4118 and ptsH and APECO1_4129

271. sulfoacetate transport via ABC system (periplasm)
   ATP [cytosol] + H2O [cytosol] + sulfoacetate [periplasm] -> H+ [cytosol] + sulfoacetate [cytosol] + Phosphate [cytosol] + ADP [cytosol]
   Genes: APECO1_48 and APECO1_45 and APECO1_46

272. D-tartrate transport via proton symport (3 H) (periplasm)
   D-tartrate [periplasm] + 3 H+ [periplasm] -> D-tartrate [cytosol] + 3 H+ [cytosol]
   Genes: APECO1_2329

273. taurine transport via ABC system (periplasm), EC 3.6.3.36
   ATP [cytosol] + H2O [cytosol] + Taurine [periplasm] -> Phosphate [cytosol] + Taurine [cytosol] + H+ [cytosol] + ADP [cytosol]
   Genes: APECO1_1639 and APECO1_1638 and APECO1_1637

274. thiol:disulfide reductase (DsbC)
   protein disulfide isomerase II (oxidized) [periplasm] + fused thiol:disulfide interchange protein (reduced) [cytosol] -> protein disulfide isomerase II (reduced) [periplasm] + fused thiol:disulfide interchange protein (oxidized) [cytosol]
   Genes: APECO1_3634 and APECO1_2252

275. thiol:disulfide reductase (DsbG)
   periplasmic disulfide isomerase/thiol-disulphide oxidase (oxidized) [periplasm] + fused thiol:disulfide interchange protein (reduced) [cytosol] -> fused thiol:disulfide interchange protein (oxidized) [cytosol] + periplasmic disulfide isomerase/thiol-disulphide oxidase (reduced) [periplasm]
   Genes: APECO1_2252 and APECO1_1445

276. thymidine transport in via proton symport (periplasm)
   Thymidine [periplasm] + H+ [periplasm] -> Thymidine [cytosol] + H+ [cytosol]
   Genes: APECO1_4145 or APECO1_3537

277. thymidine transport in via proton symport, reversible (periplasm)
   Thymidine [periplasm] + H+ [periplasm] <-> Thymidine [cytosol] + H+ [cytosol]
   Genes: APECO1_4139

278. thiamine transport via ABC system (periplasm)
   Thiamin [periplasm] + ATP [cytosol] + H2O [cytosol] -> Phosphate [cytosol] + Thiamin [cytosol] + H+ [cytosol] + ADP [cytosol]
   Genes: APECO1_1914 and APECO1_1915 and APECO1_1916

279. thymine transport out via proton antiport (periplasm)
   Thymine [cytosol] + H+ [periplasm] -> Thymine [periplasm] + H+ [cytosol]

280. trehalose transport via PEP:Pyr PTS (periplasm), EC 2.7.1.69
   Trehalose [periplasm] + Phosphoenolpyruvate [cytosol] -> alpha,alpha'-Trehalose 6-phosphate [cytosol] + Pyruvate [cytosol]
   Genes: APECO1_4128 and ptsH and APECO1_4129 and APECO1_2152

281. L-tryptophan reversible transport via proton symport (periplasm)
   L-Tryptophan [periplasm] + H+ [periplasm] <-> H+ [cytosol] + L-Tryptophan [cytosol]
   Genes: APECO1_3269 or APECO1_2751 or APECO1_607 or APECO1_1877

282. L-tyrosine reversible transport via proton symport (periplasm)
   L-Tyrosine [periplasm] + H+ [periplasm] <-> H+ [cytosol] + L-Tyrosine [cytosol]
   Genes: APECO1_607 or APECO1_952 or APECO1_1877 or APECO1_1472

283. uracil transport in via proton symport (periplasm)
   Uracil [periplasm] + H+ [periplasm] -> Uracil [cytosol] + H+ [cytosol]
   Genes: APECO1_4072

284. uracil transport in via proton symport, reversible (periplasm)
   Uracil [periplasm] + H+ [periplasm] <-> Uracil [cytosol] + H+ [cytosol]
   Genes: APECO1_97

285. Urea transport via facilitate diffusion (periplasm)
   Urea [periplasm] <-> Urea [cytosol]
   Genes: APECO1_2542

286. uridine transport in via proton symport (periplasm)
   Uridine [periplasm] + H+ [periplasm] -> Uridine [cytosol] + H+ [cytosol]
   Genes: APECO1_4145 or APECO1_3537

287. uridine transport in via proton symport, reversible (periplasm)
   Uridine [periplasm] + H+ [periplasm] <-> Uridine [cytosol] + H+ [cytosol]
   Genes: APECO1_4139

288. L-valine transport via ABC system (periplasm)
   ATP [cytosol] + L-Valine [periplasm] + H2O [cytosol] -> L-Valine [cytosol] + H+ [cytosol] + Phosphate [cytosol] + ADP [cytosol]
   Genes: APECO1_3005 and APECO1_3004 and APECO1_3002 and APECO1_2999 and APECO1_3003

289. L-valine reversible transport via proton symport (periplasm)
   L-Valine [periplasm] + H+ [periplasm] <-> L-Valine [cytosol] + H+ [cytosol]
   Genes: APECO1_1609 or (APECO1_3839 and APECO1_3840)

290. xanthine transport in via proton symport (periplasm)
   H+ [periplasm] + Xanthine [periplasm] -> H+ [cytosol] + Xanthine [cytosol]
   Genes: APECO1_2807 or APECO1_3644

291. xanthine reversible transport (periplasm)
   Xanthine [periplasm] <-> Xanthine [cytosol]

292. Xanthosine transport via proton symport (periplasm)
   H+ [periplasm] + Xanthosine [periplasm] <-> Xanthosine [cytosol] + H+ [cytosol]
   Genes: APECO1_4139

293. L-xylulose transport in via proton symport (periplasm)
   H+ [periplasm] + L-Xylulose [periplasm] -> L-Xylulose [cytosol] + H+ [cytosol]
   Genes: yiaM and APECO1_2872 and APECO1_2871

294. D-xylose transport via ABC system (periplasm)
   ATP [cytosol] + H2O [cytosol] + D-Xylose [periplasm] -> H+ [cytosol] + Phosphate [cytosol] + ADP [cytosol] + D-Xylose [cytosol]
   Genes: APECO1_2883 and APECO1_2882 and APECO1_28812

295. 4-hydroxy-L-threonine transport
   4-Hydroxy-L-threonine [periplasm] + H+ [periplasm] <-> H+ [cytosol] + 4-Hydroxy-L-threonine [cytosol]
   Genes: APECO1_3308

296. 1-deoxy-d-xyluose transport
   1-deoxy-D-xylulose [periplasm] + H+ [periplasm] -> H+ [cytosol] + 1-deoxy-D-xylulose [cytosol]

297. N-Acetyl-D-galactosamine transport via PEP:Pyr PTS  (periplasm)
   Phosphoenolpyruvate [cytosol] + N-Acetyl-D-galactosamine [periplasm] -> Pyruvate [cytosol] + N Acetyl D galactosamine 6 phosphate [cytosol]
   Genes: APECO1_3296 and APECO1_3295 and APECO1_3294 and APECO1_3293 and APECO1_3292

298. L-arabinose transport via ABC system (periplasm), EC 3.6.3.17
   ATP [cytosol] + H2O [cytosol] + L-Arabinose [periplasm] -> H+ [cytosol] + L-Arabinose [cytosol] + Phosphate [cytosol] + ADP [cytosol]
   Genes: APECO1_946 and APECO1_945 and APECO1_944

299. L-arabinose transport via proton symport (periplasm)
   L-Arabinose [periplasm] + H+ [periplasm] <-> L-Arabinose [cytosol] + H+ [cytosol]
   Genes: APECO1_3665

300. L-arabinose transport via proton antiport (periplasm)
   L-Arabinose [cytosol] + H+ [periplasm] -> L-Arabinose [periplasm] + H+ [cytosol]
   Genes: APECO1_646

301. Lysine/Cadaverine antiporter (periplasm)
   1,5-Diaminopentane [cytosol] + H+ [periplasm] + L-Lysine [periplasm] -> 1,5-Diaminopentane [periplasm] + H+ [cytosol] + L-Lysine [cytosol]
   Genes: APECO1_2321

302. L-lysine transport out via proton antiport (cytoplasm to periplasm)
   H+ [periplasm] + L-Lysine [cytosol] -> H+ [cytosol] + L-Lysine [periplasm]
   Genes: APECO1_3610

303. L-lysine transport via ABC system (periplasm), EC 3.6.3.21
   ATP [cytosol] + H2O [cytosol] + L-Lysine [periplasm] -> Phosphate [cytosol] + H+ [cytosol] + ADP [cytosol] + L-Lysine [cytosol]
   Genes: APECO1_4254 and APECO1_4257 and APECO1_4258 and APECO1_4256

304. L-lysine transport in via proton symport (periplasm)
   H+ [periplasm] + L-Lysine [periplasm] -> H+ [cytosol] + L-Lysine [cytosol]
   Genes: APECO1_4395

305. D-carnitine transport via ABC system (periplasm)
   ATP [cytosol] + H2O [cytosol] + D-Carnitine [periplasm] -> Phosphate [cytosol] + H+ [cytosol] + ADP [cytosol] + D-Carnitine [cytosol]
   Genes: APECO1_3844 and APECO1_3843 and APECO1_3842

306. D-carnitine outward transport (H+ antiport)
   D-Carnitine [periplasm] + H+ [periplasm] <-> H+ [cytosol] + D-Carnitine [cytosol]
   Genes: APECO1_2340

307. L-carnitine/D-carnitine antiporter (periplasm)
   L-Carnitine [periplasm] + D-Carnitine [cytosol] -> L-Carnitine [cytosol] + D-Carnitine [periplasm]
   Genes: APECO1_1941

308. L-cysteine export via ABC system (cytoplasm to periplasm), EC 3.6.3.21
   ATP [cytosol] + L-Cysteine [cytosol] + H2O [cytosol] -> Phosphate [cytosol] + H+ [cytosol] + ADP [cytosol] + L-Cysteine [periplasm]
   Genes: APECO1_1203 and APECO1_1202

309. L-cysteine uptake via ABC system (periplasm), EC 3.6.3.21
   ATP [cytosol] + H2O [cytosol] + L-Cysteine [periplasm] -> Phosphate [cytosol] + L-Cysteine [cytosol] + H+ [cytosol] + ADP [cytosol]

310. L-cysteine export via facilitated transport
   L-Cysteine [cytosol] -> L-Cysteine [periplasm]
   Genes: APECO1_3954 or APECO1_656

311. formate transport via proton symport (uptake only, periplasm)
   H+ [periplasm] + Formate [periplasm] -> Formate [cytosol] + H+ [cytosol]
   Genes: APECO1_16

312. formate transport via diffusion (cytoplasm to periplasm)
   Formate [cytosol] -> Formate [periplasm]
   Genes: APECO1_16

313. glutathione export via ABC system (cytoplasm to periplasm)
   ATP [cytosol] + Reduced glutathione [cytosol] + H2O [cytosol] -> H+ [cytosol] + Phosphate [cytosol] + ADP [cytosol] + Reduced glutathione [periplasm]
   Genes: APECO1_1203 and APECO1_1202

314. Reduced glutathione via ABC system (periplasm)
   ATP [cytosol] + H2O [cytosol] + Reduced glutathione [periplasm] -> H+ [cytosol] + Reduced glutathione [cytosol] + Phosphate [cytosol] + ADP [cytosol]
   Genes: APECO1_1264 and APECO1_1263 and APECO1_1262 and APECO1_1261

315. Lactose transport via proton aniport (periplasm)
   Lactose [cytosol] + H+ [periplasm] -> Lactose [periplasm] + H+ [cytosol]
   Genes: APECO1_4384 or APECO1_646

316. Lactose transport via proton symport (periplasm)
   Lactose [periplasm] + H+ [periplasm] <-> Lactose [cytosol] + H+ [cytosol]
   Genes: APECO1_1650

317. spermidine transport via ABC system (periplasm), EC 3.6.3.31
   ATP [cytosol] + H2O [cytosol] + Spermidine [periplasm] -> H+ [cytosol] + Phosphate [cytosol] + ADP [cytosol] + Spermidine [cytosol]
   Genes: (APECO1_208 and APECO1_207 and APECO1_206 and APECO1_204) or (APECO1_582 and APECO1_583 and APECO1_584 and APECO1_585)

318. spermidine transport out via proton antiport (periplasm)
   Spermidine [cytosol] + H+ [periplasm] -> Spermidine [periplasm] + H+ [cytosol]
   Genes: APECO1_682 and APECO1_683

319. L-threonine transport via ABC system (periplasm)
   ATP [cytosol] + H2O [cytosol] + L-Threonine [periplasm] -> Phosphate [cytosol] + H+ [cytosol] + ADP [cytosol] + L-Threonine [cytosol]
   Genes: APECO1_3005 and APECO1_3004 and APECO1_3002 and APECO1_2999 and APECO1_3003

320. L-threonine efflux transport via proton antiport (periplasm)
   L-Threonine [cytosol] + H+ [periplasm] -> H+ [cytosol] + L-Threonine [periplasm]
   Genes: APECO1_1278 or APECO1_2653

321. L-threonine reversible transport via proton symport (periplasm)
   H+ [periplasm] + L-Threonine [periplasm] <-> H+ [cytosol] + L-Threonine [cytosol]
   Genes: APECO1_3308

322. L-threonine  via sodium symport (periplasm)
   L-Threonine [periplasm] + Sodium [periplasm] -> L-Threonine [cytosol] + Sodium [cytosol]
   Genes: APECO1_3330

323. D-arabinose transport via proton antiport (periplasm)
   D-Arabinose [cytosol] + H+ [periplasm] -> H+ [cytosol] + D-Arabinose [periplasm]
   Genes: APECO1_646

324. D-arabinose transport via proton symport (periplasm)
   D-Arabinose [periplasm] + H+ [periplasm] <-> H+ [cytosol] + D-Arabinose [cytosol]
   Genes: APECO1_3665

325. D-arabinose transport via ABC system (periplasm)
   H2O [cytosol] + ATP [cytosol] + D-Arabinose [periplasm] -> H+ [cytosol] + ADP [cytosol] + Phosphate [cytosol] + D-Arabinose [cytosol]
   Genes: APECO1_946 and APECO1_945 and APECO1_944

Subsystem: Transport, Inner Membrane